One subsystem of Path2Models BMID000000141101, a genome-scale metabolic model of Streptococcus pyogenes serotype M6 (strain ATCC BAA-946 / MGAS10394): 4 reactions and 3 genes.
The model assigns no subsystems; reactions are grouped by the KEGG pathway of their KEGG reaction, so a group may be only a fragment of its pathway. Arrows are two-way because the pipeline did not curate directions.

- H(+) + NADH(2-) + acetyl-CoA(4-) ⇌ CoA + acetaldehyde + NAD(+) in the intracellular. acetaldehyde:NAD+ oxidoreductase (CoA-acetylating) (EC 1.2.1.10), encoded by M6_Spy0088 or MetaCyc_GHNO_122_MONOMER. KEGG R00228.
- 2-Hydroxy-5-methyl-cis,cis-muconate ⇌ 5-methyl-2-oxo-3-hexene-1,6-dioate in the intracellular. 2-Hydroxy-5-methyl-cis,cis-muconate 2-Oxo-5-methyl-cis-muconate isomerase (EC 5.3.2.-), encoded by M6_Spy0857. KEGG R05389.
- 2-Hydroxy-cis-hex-2,4-dienoate + H2O ⇌ 4-hydroxy-2-oxohexanoate in the intracellular. R05297 (EC 4.2.1.132, 4.2.1.80), no gene assigned. KEGG R05297, R05864.
- pyruvate + propanal ⇌ 4-hydroxy-2-oxohexanoate in the intracellular. R05298 (EC 4.1.3.-, 4.1.3.39), no gene assigned. KEGG R05298.

Genes: M6_Spy0088, MetaCyc_GHNO_122_MONOMER, M6_Spy0857

Subsystem: Xylene degradation